One subsystem of Clostridium saccharobutylicum (jmcamza/biotech-strains-gems), a genome-scale metabolic model of Clostridium saccharobutylicum: 7 reactions and 9 genes.
The model file names no subsystems; reactions are grouped by the subsystem or pathway that their identifiers have in BiGG, VMH, KEGG or MetaCyc, so a group may be only a fragment of its pathway.

1. Aconitase, EC 4.2.1.3
   Citrate ⇌ Isocitrate  (cytosol)
   Genes: WP_022743460.1 or WP_022747658.1

2. Aconitase (half-reaction B, Isocitrate hydro-lyase), EC 4.2.1.3
   Cis-Aconitate + H2O ⇌ Isocitrate  (cytosol)
   Genes: WP_022743460.1 or WP_022747658.1

3. Isocitrate dehydrogenase (NADP), EC 1.1.1.42
   Isocitrate + Nicotinamide adenine dinucleotide phosphate ⇌ 2-Oxoglutarate + CO2 + Nicotinamide adenine dinucleotide phosphate - reduced  (cytosol)
   Genes: WP_022744454.1

4. Aconitase (half-reaction A, Citrate hydro-lyase), EC 4.2.1.3
   Citrate ⇌ Cis-Aconitate + H2O  (cytosol)
   Genes: WP_022743460.1 or WP_022747658.1

5. Citrate lyase, EC 4.1.3.6
   Citrate → Acetate + Oxaloacetate  (cytosol)
   Genes: WP_022747665.1 and WP_022747668.1 and WP_041716312.1

6. Malate dehydrogenase, EC 1.1.1.37
   L-Malate + Nicotinamide adenine dinucleotide ⇌ H+ + Nicotinamide adenine dinucleotide - reduced + Oxaloacetate  (cytosol)
   Genes: WP_022745994.1

7. Fumarase, EC 4.2.1.2
   Fumarate + H2O ⇌ L-Malate  (cytosol)
   Genes: WP_022743581.1 and WP_022743582.1

Subsystem: Citric Acid Cycle